Cardiolipin Biosynthesis CL(15:0cyclo/14:0(3-OH)/15:0cyclo/14:0(3-OH)) (SMP0676310)

Organism: Aromatoleum aromaticum
Category: Metabolite Pathway / Metabolic
Propagated by homology from SMP0631174

Description:
Phospholipids are membrane components in E. coli. The major phospholipids of E. coli are phosphatidylethanolamine, phosphatidylglycerol, and cardiolipin. All phospholipids contain sn-glycerol-3-phosphate esterified with fatty acids at the sn-1 and sn-2 positions. The reaction starts from a glycerone phosphate (dihydroxyacetone phosphate) produced in glycolysis. The glycerone phosphate is transformed into an sn-glycerol 3-phosphate (glycerol 3 phosphate) by NADPH-driven glycerol-3-phosphate dehydrogenase. sn-Glycerol 3-phosphate is transformed to a 1-acyl-sn-glycerol 3-phosphate (lysophosphatidic acid). This can be achieved by an sn-glycerol-3-phosphate acyltransferase that interacts either with a long-chain acyl-CoA or with an acyl-[acp]. The 1-acyl-sn-glycerol 3-phosphate is transformed into a 1,2-diacyl-sn-glycerol 3-phosphate (phosphatidic acid) through a 1-acylglycerol-3-phosphate O-acyltransferase. This compound is then converted into a CPD-diacylglycerol through a CTP phosphatidate cytididyltransferase. CPD-diacylglycerol can be transformed either into an L-1-phosphatidylserine or an L-1-phosphatidylglycerol-phosphate through a phosphatidylserine synthase or a phosphatidylglycerophosphate synthase, respectively. The L-1-phosphatidylserine transforms into L-1-phosphatidylethanolamine through a phosphatidylserine decarboxylase. On the other hand, L-1-phosphatidylglycerol-phosphate gets transformed into an L-1-phosphatidyl-glycerol through a phosphatidylglycerophosphatase. These 2 products combine to produce a cardiolipin and an ethanolamine. The L-1 phosphatidyl-glycerol can also interact with cardiolipin synthase resulting in a glycerol and a cardiolipin.